starchbiosynthesis in an organism or community that the file does not name
Subsystem of PlantCoreMetabolism v2.1.0 (corihart/Thesis_code), a genome-scale metabolic model of an organism or community that the file does not name. It holds 6 reactions.

- GLC-1-P + ATP => ADP-D-GLUCOSE + PPi in the plastid. GLUC1PADENYLTRANS-RXN:Glucose-1-phosphate adenylyltransferase (EC 2.7.7.27), no gene assigned.
- ADP-D-GLUCOSE => STARCH + ADP + H+ in the plastid. GLYCOGENSYN-RXN:Starch (bacterial glycogen) synthase (EC 2.4.1.21), no gene assigned.
- GLC-1-P <=> GLC-6-P in the plastid. PHOSPHOGLUCMUT-RXN:|Phosphoglucomutase| (EC 5.4.2.2), no gene assigned.
- GLC-6-P <=> FRUCTOSE-6P in the plastid. PGLUCISOM-RXN:Glucose-6-phosphate isomerase (EC 5.3.1.9), no gene assigned.
- GLC-1-P <=> GLC-6-P in the cytoplasm. PHOSPHOGLUCMUT-RXN:|Phosphoglucomutase| (EC 5.4.2.2), no gene assigned.
- GLC-6-P <=> FRUCTOSE-6P in the cytoplasm. PGLUCISOM-RXN:Glucose-6-phosphate isomerase (EC 5.3.1.9), no gene assigned.